Reactions with no subsystem in Escherichia coli (genome 562.64249) (part 5 of 5)
Subsystem of BiGGr 562_64249, a genome-scale metabolic model of Escherichia coli (genome 562.64249). It holds 561 reactions and 226 genes.

560. Fe-enterobactin reduction via nadph (__Ecoli_panGEMs__FEENTERR4)
   2 Fe-enterobactin + NADPH(4-) -> 2 enterobactin + 2 iron(2+) + hydron + NADP(3-)  (cytosol)
   Genes: PAGKAEPF_02590

561. Ferric-dicitrate reductase via nadph (__Ecoli_panGEMs__FE3DCITR5)
   2 Fe(III)dicitrate + NADPH(4-) -> 4 citrate(3-) + 2 iron(2+) + hydron + NADP(3-)  (cytosol)
   Genes: PAGKAEPF_02590